Carbon fixation in photosynthetic organisms - Pseudomonas aeruginosa RP73
KEGG pathway prp00710
Organism: Pseudomonas aeruginosa RP73 (Prokaryotes > Bacteria > other Gammaproteobacteria > Pseudomonas)
Genes are placed on KEGG's reference pathway by orthology. The organism may not use every step.
Class: Metabolism > Energy metabolism

[Reductive pentose phosphate cycle (Calvin cycle) (module M00165, partly present)]
1. CO2 + D-Ribulose 1,5-bisphosphate => 3-Phospho-D-glycerate. Reaction R00024. No gene is listed for this step.
2. 3-Phospho-D-glycerate => 3-Phospho-D-glyceroyl phosphate. ATP + 3-Phospho-D-glycerate <=> ADP + 3-Phospho-D-glyceroyl phosphate (R01512, EC 2.7.2.3). Catalysed by phosphoglycerate kinase: M062_02770.
3. 3-Phospho-D-glyceroyl phosphate => D-Glyceraldehyde 3-phosphate. D-Glyceraldehyde 3-phosphate + Orthophosphate + NAD+ <=> 3-Phospho-D-glyceroyl phosphate + NADH + H+ (R01061, EC 1.2.1.12). Catalysed by glyceraldehyde 3-phosphate dehydrogenase (phosphorylating): M062_16055, gapA (M062_17060).
4. D-Glyceraldehyde 3-phosphate <=> Glycerone phosphate (R01015, EC 5.3.1.1). Catalysed by triosephosphate isomerase (TIM): M062_25035.
5. D-Glyceraldehyde 3-phosphate + Glycerone phosphate => D-Fructose 1,6-bisphosphate. D-Fructose 1,6-bisphosphate <=> Glycerone phosphate + D-Glyceraldehyde 3-phosphate (R01068, EC 4.1.2.13). Catalysed by fructose-bisphosphate aldolase, class II: M062_02785.
6. D-Fructose 1,6-bisphosphate => D-Fructose 6-phosphate. D-Fructose 1,6-bisphosphate + H2O <=> D-Fructose 6-phosphate + Orthophosphate (R00762, EC 3.1.3.11). Catalysed by fructose-1,6-bisphosphatase I: M062_26895.
7. D-Fructose 6-phosphate + D-Glyceraldehyde 3-phosphate <=> D-Erythrose 4-phosphate + D-Xylulose 5-phosphate (R01067, EC 2.2.1.1). Catalysed by transketolase: M062_02750.
8. D-Erythrose 4-phosphate + Glycerone phosphate => Sedoheptulose 1,7-bisphosphate. Sedoheptulose 1,7-bisphosphate <=> Glycerone phosphate + D-Erythrose 4-phosphate (R01829, EC 4.1.2.13). Catalysed by fructose-bisphosphate aldolase, class II: M062_02785.
9. From the product of step 7: D-Erythrose 4-phosphate + D-Fructose 6-phosphate => Sedoheptulose 7-phosphate + D-Glyceraldehyde 3-phosphate. Sedoheptulose 7-phosphate + D-Glyceraldehyde 3-phosphate <=> D-Erythrose 4-phosphate + D-Fructose 6-phosphate (R08575, EC 2.2.1.2). Catalysed by transaldolase: M062_14955.
10. From the product of step 8: Sedoheptulose 1,7-bisphosphate => Sedoheptulose 7-phosphate. Reaction R01845. No gene is listed for this step.
11. Sedoheptulose 7-phosphate + D-Glyceraldehyde 3-phosphate <=> D-Ribose 5-phosphate + D-Xylulose 5-phosphate (R01641, EC 2.2.1.1). Catalysed by transketolase: M062_02750.
12. D-Ribose 5-phosphate <=> D-Ribulose 5-phosphate (R01056, EC 5.3.1.6). Catalysed by ribose 5-phosphate isomerase A: M062_01645.
13. From the product of step 11: D-Xylulose 5-phosphate => D-Ribulose 5-phosphate. D-Ribulose 5-phosphate <=> D-Xylulose 5-phosphate (R01529, EC 5.1.3.1). Catalysed by ribulose-phosphate 3-epimerase: M062_03050.
14. D-Ribulose 5-phosphate => D-Ribulose 1,5-bisphosphate. Reaction R01523. No gene is listed for this step.

[C4-dicarboxylic acid cycle, phosphoenolpyruvate carboxykinase type (module M00170, partly present)]
1. Phosphoenolpyruvate => Oxaloacetate. Orthophosphate + Oxaloacetate <=> H2O + Phosphoenolpyruvate + CO2 (R00345, EC 4.1.1.31). Catalysed by phosphoenolpyruvate carboxylase: M062_19495.
2. Oxaloacetate <=> L-Aspartate. Reaction R00355. No gene is listed for this step.
3. L-Aspartate <=> Oxaloacetate. Reaction R00355. No gene is listed for this step.
4. Oxaloacetate => Phosphoenolpyruvate. ATP + Oxaloacetate <=> ADP + Phosphoenolpyruvate + CO2 (R00341, EC 4.1.1.49). Catalysed by phosphoenolpyruvate carboxykinase (ATP): M062_27380.

[Further reactions]
  (S)-Malate <=> Pyruvate + CO2. (S)-Malate + NADP+ <=> Pyruvate + CO2 + NADPH + H+ (R00216, EC 1.1.1.40). Catalysed by malate dehydrogenase (oxaloacetate-decarboxylating)(NADP+): M062_26590.

[Compounds on the reference map, across all species]
H2O; CO2; Pyruvate; Oxaloacetate; L-Alanine; L-Aspartate; Phosphoenolpyruvate; D-Fructose 6-phosphate; Glycerone phosphate; D-Ribose 5-phosphate; D-Glyceraldehyde 3-phosphate; (S)-Malate; 3-Phospho-D-glycerate; D-Ribulose 5-phosphate; D-Xylulose 5-phosphate; 3-Phospho-D-glyceroyl phosphate; D-Erythrose 4-phosphate; D-Fructose 1,6-bisphosphate; Sedoheptulose 1,7-bisphosphate; D-Ribulose 1,5-bisphosphate; Sedoheptulose 7-phosphate

[Related pathways]
  Glycolysis / Gluconeogenesis; Phenylalanine, tyrosine and tryptophan biosynthesis; Glyoxylate and dicarboxylate metabolism; Other carbon fixation pathways
